Glycolysis/Gluconeogenesis in an organism or community that the file does not name
Subsystem of iJL197 (jclachance/iJL208), a genome-scale metabolic model of an organism or community that the file does not name. It holds 12 reactions and 15 genes.

- ATP + Dihydroxyacetone => ADP + Dihydroxyacetone phosphate + H+ in the cytosol. dihydroxyacetone kinase (EC 2.7.1.29), encoded by Mfl229. Closed in the default model.
- D-Fructose 1,6-bisphosphate <=> Dihydroxyacetone phosphate + Glyceraldehyde 3-phosphate in the cytosol. fructose-bisphosphate aldolase (EC 4.1.2.13), encoded by Mfl644.
- Dihydroxyacetone phosphate <=> Glyceraldehyde 3-phosphate in the cytosol. triose-phosphate isomerase (EC 5.3.1.1), encoded by tpiA.
- Glyceraldehyde 3-phosphate + NAD+ + Phosphate <=> 3-Phospho-D-glyceroyl phosphate + H+ + NADH in the cytosol. glyceraldehyde-3-phosphate dehydrogenase (EC 1.2.1.12, 1.2.1.59), encoded by Mfl578.
- 3-Phospho-D-glycerate + ATP <=> 3-Phospho-D-glyceroyl phosphate + ADP in the cytosol. phosphoglycerate kinase (EC 2.7.2.3), encoded by pgk.
- Glyceraldehyde 3-phosphate + H2O + NADP+ <=> 3-Phospho-D-glycerate + 2 H+ + NADPH in the cytosol. glyceraldehyde-3-phosphate dehydrogenase (NADP), encoded by putA.
- D-Glycerate 2-phosphate <=> 3-Phospho-D-glycerate in the cytosol. phosphoglycerate mutase (EC 5.4.2.1, 5.4.2.11, 5.4.2.12), encoded by Mfl502.
- D-Glycerate 2-phosphate <=> H2O + Phosphoenolpyruvate in the cytosol. enolase (EC 4.2.1.11), encoded by eno.
- ATP + D-Glucose => ADP + D-Glucose 6-phosphate + H+ in the cytosol. hexokinase (D-glucose:ATP) (EC 2.7.1.1, 2.7.1.2), encoded by Mfl497.
- D-Glucose 6-phosphate <=> D-Fructose 6-phosphate in the cytosol. glucose-6-phosphate isomerase (EC 5.3.1.9), encoded by pgi.
- ATP + D-Fructose 6-phosphate => ADP + D-Fructose 1,6-bisphosphate + H+ in the cytosol. phosphofructokinase (EC 2.7.1.11), encoded by pfkA.
- CoA + NAD+ + Pyruvate => Acetyl-CoA + CO2 + NADH in the cytosol. pyruvate dehydrogenase (EC 1.2.1, 1.2.1.51, 1.2.4.1), encoded by Mfl041 and Mfl042 and (Mfl039 and Mfl040).